One subsystem of Generic genome-scale metabolic model of Homo sapiens (QuantitativeBiology/ai-hackathon-humangem), a genome-scale metabolic model of Homo sapiens: 131 reactions and 6 genes.

- CoA + O-acetylcarnitine <-> acetyl-CoA + L-carnitine in the endoplasmic reticulum. Acetyl-CoA:carnitine O-acetyltransferase (EC 2.3.1.7), encoded by CRAT. PMID 14598172, 2351134, 6361812, 8132483. Rhea 21136; KEGG R02396; MetaNetX MNXR190198.
- L-carnitine [cytosol] + O-acetylcarnitine [endoplasmic reticulum] <-> L-carnitine [endoplasmic reticulum] + O-acetylcarnitine [cytosol]. solute carrier (L-carnitine), encoded by SLC22A5. PMID 14598172, 18406340, 6361812, 8132483, 1735445, 1988962, 2351134, 2355017, 7892212. MetaNetX MNXR96898.
- L-carnitine [cytosol] + malonyl-carnitine [endoplasmic reticulum] <-> L-carnitine [endoplasmic reticulum] + malonyl-carnitine [cytosol]. solute carrier (L-carnitine), encoded by SLC25A20. PMID 14598172, 18406340, 6361812, 8132483, 1735445, 1988962, 2351134, 2355017, 7892212. MetaNetX MNXR105420.
- CoA + malonyl-carnitine <-> L-carnitine + malonyl-CoA in the endoplasmic reticulum. palmitoyl-CoA:L-carnitine O-palmitoyltransferase (EC 2.3.1.7), encoded by CRAT. PMID 1735445, 1988962, 2355017, 6361812, 7892212. MetaNetX MNXR157400.
- dodecanoylcarnitine [endoplasmic reticulum] + L-carnitine [cytosol] <-> dodecanoylcarnitine [cytosol] + L-carnitine [endoplasmic reticulum]. solute carrier (dodecanoylcarnitine), encoded by SLC22A5. MetaNetX MNXR158542.
- CoA + dodecanoylcarnitine <-> lauroyl-CoA + L-carnitine in the endoplasmic reticulum. carnitine O-acetyltransferase (dodecanoylcarnitine) (EC 2.3.1.7), encoded by CRAT. MetaNetX MNXR190348.
- L-carnitine [cytosol] + tridecanoylcarnitine [endoplasmic reticulum] <-> L-carnitine [endoplasmic reticulum] + tridecanoylcarnitine [cytosol]. solute carrier (L-carnitine), encoded by SLC22A5.
- CoA + tridecanoylcarnitine <-> L-carnitine + tridecanoyl-CoA in the endoplasmic reticulum. carnitine O-acetyltransferase (tridecanoylcarnitine) (EC 2.3.1.7), encoded by CRAT.
- L-carnitine [cytosol] + tetradecanoylcarnitine [endoplasmic reticulum] <-> L-carnitine [endoplasmic reticulum] + tetradecanoylcarnitine [cytosol]. solute carrier (L-carnitine), encoded by SLC22A5. MetaNetX MNXR155030.
- CoA + tetradecanoylcarnitine <-> L-carnitine + myristoyl-CoA in the endoplasmic reticulum. carnitine O-acetyltransferase (tetradecanoylcarnitine) (EC 2.3.1.7), encoded by CRAT. MetaNetX MNXR189492.
- L-carnitine [cytosol] + tetradecenoylcarnitine(5) [endoplasmic reticulum] <-> L-carnitine [endoplasmic reticulum] + tetradecenoylcarnitine(5) [cytosol]. solute carrier (L-carnitine), encoded by SLC22A5.
- (9E)-tetradecenoyl-CoA + L-carnitine <-> CoA + tetradecenoylcarnitine(5) in the endoplasmic reticulum. carnitine O-acetyltransferase ((9E)-tetradecenoyl-CoA) (EC 2.3.1.7), encoded by CRAT.
- L-carnitine [cytosol] + tetradecenoylcarnitine(7) [endoplasmic reticulum] <-> L-carnitine [endoplasmic reticulum] + tetradecenoylcarnitine(7) [cytosol]. solute carrier (L-carnitine), encoded by SLC22A5.
- (7Z)-tetradecenoyl-CoA + L-carnitine <-> CoA + tetradecenoylcarnitine(7) in the endoplasmic reticulum. carnitine O-acetyltransferase ((7Z)-tetradecenoyl-CoA) (EC 2.3.1.7), encoded by CRAT.
- L-carnitine [cytosol] + tetradecenoylcarnitine(9) [endoplasmic reticulum] <-> L-carnitine [endoplasmic reticulum] + tetradecenoylcarnitine(9) [cytosol]. solute carrier (L-carnitine), encoded by SLC22A5.
- 5-tetradecenoyl-CoA + L-carnitine <-> CoA + tetradecenoylcarnitine(9) in the endoplasmic reticulum. carnitine O-acetyltransferase (5-tetradecenoyl-CoA) (EC 2.3.1.7), encoded by CRAT.
- L-carnitine [cytosol] + pentadecanoylcarnitine [endoplasmic reticulum] <-> L-carnitine [endoplasmic reticulum] + pentadecanoylcarnitine [cytosol]. solute carrier (L-carnitine), encoded by SLC22A5.
- CoA + pentadecanoylcarnitine <-> L-carnitine + pentadecanoyl-CoA in the endoplasmic reticulum. carnitine O-acetyltransferase (pentadecanoylcarnitine) (EC 2.3.1.7), encoded by CRAT.
- L-carnitine [cytosol] + L-palmitoylcarnitine [endoplasmic reticulum] <-> L-carnitine [endoplasmic reticulum] + L-palmitoylcarnitine [cytosol]. solute carrier (L-carnitine), encoded by SLC22A5. PMID 14598172, 18406340, 6361812, 8132483, 1735445, 1988962, 2351134, 2355017, 7892212, 9399886. MetaNetX MNXR105417.
- CoA + L-palmitoylcarnitine <-> L-carnitine + palmitoyl-CoA in the endoplasmic reticulum. palmitoyl-CoA:L-carnitine O-palmitoyltransferase (EC 2.3.1.7), encoded by CRAT. PMID 1735445, 1988962, 2355017, 6361812, 7892212, 7711730. Rhea 12661; KEGG R01923; MetaNetX MNXR190744.
- hexadecenoylcarnitine(9) [endoplasmic reticulum] + L-carnitine [cytosol] <-> hexadecenoylcarnitine(9) [cytosol] + L-carnitine [endoplasmic reticulum]. solute carrier (hexadecenoylcarnitine(9)), encoded by SLC22A5. MetaNetX MNXR158548.
- 7-hexadecenoyl-CoA + L-carnitine <-> CoA + hexadecenoylcarnitine(9) in the endoplasmic reticulum. carnitine O-acetyltransferase (7-hexadecenoyl-CoA) (EC 2.3.1.7), encoded by CRAT. MetaNetX MNXR158547.
- L-carnitine [cytosol] + palmitoleoyl-carnitine [endoplasmic reticulum] <-> L-carnitine [endoplasmic reticulum] + palmitoleoyl-carnitine [cytosol]. solute carrier (L-carnitine), encoded by SLC22A5. PMID 14598172, 18406340, 6361812, 8132483, 1735445, 1988962, 2351134, 2355017, 7892212. MetaNetX MNXR105418.
- CoA + palmitoleoyl-carnitine <-> L-carnitine + palmitoleoyl-CoA in the endoplasmic reticulum. palmitoyl-CoA:L-carnitine O-palmitoyltransferase (EC 2.3.1.7), encoded by CRAT. PMID 1735445, 1988962, 2355017, 6361812, 7892212. MetaNetX MNXR96387.
- heptadecanoylcarnitine [endoplasmic reticulum] + L-carnitine [cytosol] <-> heptadecanoylcarnitine [cytosol] + L-carnitine [endoplasmic reticulum]. solute carrier (heptadecanoylcarnitine), encoded by SLC22A5. MetaNetX MNXR158549.
- CoA + heptadecanoylcarnitine <-> heptadecanoyl-CoA + L-carnitine in the endoplasmic reticulum. carnitine O-acetyltransferase (heptadecanoylcarnitine) (EC 2.3.1.7), encoded by CRAT. MetaNetX MNXR100686.
- heptadecenoylcarnitine(7) [endoplasmic reticulum] + L-carnitine [cytosol] <-> heptadecenoylcarnitine(7) [cytosol] + L-carnitine [endoplasmic reticulum]. solute carrier (heptadecenoylcarnitine(7)), encoded by SLC22A5.
- (10Z)-heptadecenoyl-CoA + L-carnitine <-> CoA + heptadecenoylcarnitine(7) in the endoplasmic reticulum. carnitine O-acetyltransferase ((10Z)-heptadecenoyl-CoA) (EC 2.3.1.7), encoded by CRAT.
- heptadecenoylcarnitine(8) [endoplasmic reticulum] + L-carnitine [cytosol] <-> heptadecenoylcarnitine(8) [cytosol] + L-carnitine [endoplasmic reticulum]. solute carrier (heptadecenoylcarnitine(8)), encoded by SLC22A5.
- 9-heptadecenoyl-CoA + L-carnitine <-> CoA + heptadecenoylcarnitine(8) in the endoplasmic reticulum. carnitine O-acetyltransferase (9-heptadecenoyl-CoA) (EC 2.3.1.7), encoded by CRAT.
- L-carnitine [cytosol] + stearoylcarnitine [endoplasmic reticulum] <-> L-carnitine [endoplasmic reticulum] + stearoylcarnitine [cytosol]. solute carrier (L-carnitine), encoded by SLC22A5.
- CoA + stearoylcarnitine <-> L-carnitine + stearoyl-CoA in the endoplasmic reticulum. carnitine O-acetyltransferase (stearoylcarnitine) (EC 2.3.1.7), encoded by CRAT.
- L-carnitine [cytosol] + octadecenoylcarnitine(5) [endoplasmic reticulum] <-> L-carnitine [endoplasmic reticulum] + octadecenoylcarnitine(5) [cytosol]. solute carrier (L-carnitine), encoded by SLC22A5.
- (13Z)-octadecenoyl-CoA + L-carnitine <-> CoA + octadecenoylcarnitine(5) in the endoplasmic reticulum. carnitine O-acetyltransferase ((13Z)-octadecenoyl-CoA) (EC 2.3.1.7), encoded by CRAT.
- L-carnitine [cytosol] + (11Z)-octadecenoylcarnitine [endoplasmic reticulum] <-> L-carnitine [endoplasmic reticulum] + (11Z)-octadecenoylcarnitine [cytosol]. solute carrier (L-carnitine), encoded by SLC22A5.
- CoA + (11Z)-octadecenoylcarnitine <-> cis-vaccenoyl-CoA + L-carnitine in the endoplasmic reticulum. carnitine O-acetyltransferase (octadecenoylcarnitine(7)) (EC 2.3.1.7), encoded by CRAT.
- L-carnitine [endoplasmic reticulum] + L-oleoylcarnitine [cytosol] -> L-carnitine [cytosol] + L-oleoylcarnitine [endoplasmic reticulum]. solute carrier (L-carnitine), encoded by SLC22A5. PMID 14598172, 18406340, 6361812, 8132483, 1735445, 1988962, 2351134, 2355017, 7892212.
- L-carnitine [cytosol] + (7Z)-octadecenoylcarnitine [endoplasmic reticulum] <-> L-carnitine [endoplasmic reticulum] + (7Z)-octadecenoylcarnitine [cytosol]. solute carrier (L-carnitine), encoded by SLC22A5.
- CoA + L-oleoylcarnitine <-> L-carnitine + oleoyl-CoA in the endoplasmic reticulum. carnitine O-acetyltransferase (L-oleoylcarnitine) (EC 2.3.1.7), encoded by CRAT. PMID 1735445, 1988962, 2355017, 6361812, 7892212.
- (9E)-octadecenoylcarnitine [cytosol] + L-carnitine [endoplasmic reticulum] -> (9E)-octadecenoylcarnitine [endoplasmic reticulum] + L-carnitine [cytosol]. solute carrier ((9E)-octadecenoylcarnitine), encoded by SLC22A5. MetaNetX MNXR158557.
- (9E)-octadecenoylcarnitine + CoA -> (9E)-octadecenoyl-CoA + L-carnitine in the endoplasmic reticulum. carnitine O-acetyltransferase ((9E)-octadecenoylcarnitine) (EC 2.3.1.7), encoded by CRAT.
- (7Z)-octadecenoyl-CoA + L-carnitine <-> CoA + (7Z)-octadecenoylcarnitine in the endoplasmic reticulum. carnitine O-acetyltransferase ((7Z)-octadecenoyl-CoA) (EC 2.3.1.7), encoded by CRAT.
- (6Z,9Z)-octadecadienoylcarnitine [cytosol] + L-carnitine [endoplasmic reticulum] -> (6Z,9Z)-octadecadienoylcarnitine [endoplasmic reticulum] + L-carnitine [cytosol]. solute carrier ((6Z,9Z)-octadecadienoylcarnitine), encoded by SLC22A5. MetaNetX MNXR158560.
- (6Z,9Z)-octadecadienoylcarnitine + CoA -> (6Z,9Z)-octadecadienoyl-CoA + L-carnitine in the endoplasmic reticulum. carnitine O-acetyltransferase ((6Z,9Z)-octadecadienoylcarnitine) (EC 2.3.1.7), encoded by CRAT.
- L-carnitine [cytosol] + nonadecanoylcarnitine [endoplasmic reticulum] <-> L-carnitine [endoplasmic reticulum] + nonadecanoylcarnitine [cytosol]. solute carrier (L-carnitine), encoded by SLC22A5.
- CoA + nonadecanoylcarnitine <-> L-carnitine + nonadecanoyl-CoA in the endoplasmic reticulum. carnitine O-acetyltransferase (nonadecanoylcarnitine) (EC 2.3.1.7), encoded by CRAT.
- eicosanoylcarnitine [endoplasmic reticulum] + L-carnitine [cytosol] <-> eicosanoylcarnitine [cytosol] + L-carnitine [endoplasmic reticulum]. solute carrier (eicosanoylcarnitine), encoded by SLC22A5.
- CoA + eicosanoylcarnitine <-> eicosanoyl-CoA + L-carnitine in the endoplasmic reticulum. carnitine O-acetyltransferase (eicosanoylcarnitine) (EC 2.3.1.7), encoded by CRAT.
- eicosenoylcarnitine(9) [endoplasmic reticulum] + L-carnitine [cytosol] <-> eicosenoylcarnitine(9) [cytosol] + L-carnitine [endoplasmic reticulum]. solute carrier (eicosenoylcarnitine(9)), encoded by SLC22A5.
- (11Z)-eicosenoyl-CoA + L-carnitine <-> CoA + eicosenoylcarnitine(9) in the endoplasmic reticulum. carnitine O-acetyltransferase ((11Z)-eicosenoyl-CoA) (EC 2.3.1.7), encoded by CRAT.
- eicosenoylcarnitine(11) [endoplasmic reticulum] + L-carnitine [cytosol] <-> eicosenoylcarnitine(11) [cytosol] + L-carnitine [endoplasmic reticulum]. solute carrier (eicosenoylcarnitine(11)), encoded by SLC22A5.
- 9-eicosenoyl-CoA + L-carnitine <-> CoA + eicosenoylcarnitine(11) in the endoplasmic reticulum. carnitine O-acetyltransferase (9-eicosenoyl-CoA) (EC 2.3.1.7), encoded by CRAT.
- eicosenoylcarnitine(7) [endoplasmic reticulum] + L-carnitine [cytosol] <-> eicosenoylcarnitine(7) [cytosol] + L-carnitine [endoplasmic reticulum]. solute carrier (eicosenoylcarnitine(7)), encoded by SLC22A5.
- (13Z)-eicosenoyl-CoA + L-carnitine <-> CoA + eicosenoylcarnitine(7) in the endoplasmic reticulum. carnitine O-acetyltransferase ((13Z)-eicosenoyl-CoA) (EC 2.3.1.7), encoded by CRAT.
- (8Z,11Z)-eicosadienoylcarnitine [cytosol] + L-carnitine [endoplasmic reticulum] <-> (8Z,11Z)-eicosadienoylcarnitine [endoplasmic reticulum] + L-carnitine [cytosol]. solute carrier ((8Z,11Z)-eicosadienoylcarnitine), encoded by SLC22A5.
- (8Z,11Z)-eicosadienoyl-CoA + L-carnitine <-> (8Z,11Z)-eicosadienoylcarnitine + CoA in the endoplasmic reticulum. carnitine O-acetyltransferase ((8Z,11Z)-eicosadienoyl-CoA) (EC 2.3.1.7), encoded by CRAT.
- (5Z,8Z,11Z)-eicosatrienoylcarnitine [cytosol] + L-carnitine [endoplasmic reticulum] <-> (5Z,8Z,11Z)-eicosatrienoylcarnitine [endoplasmic reticulum] + L-carnitine [cytosol]. solute carrier ((5Z,8Z,11Z)-eicosatrienoylcarnitine), encoded by SLC22A5.
- (5Z,8Z,11Z)-eicosatrienoyl-CoA + L-carnitine <-> (5Z,8Z,11Z)-eicosatrienoylcarnitine + CoA in the endoplasmic reticulum. carnitine O-acetyltransferase ((5Z,8Z,11Z)-eicosatrienoyl-CoA) (EC 2.3.1.7), encoded by CRAT.
- heneicosanoylcarnitine [endoplasmic reticulum] + L-carnitine [cytosol] <-> heneicosanoylcarnitine [cytosol] + L-carnitine [endoplasmic reticulum]. solute carrier (heneicosanoylcarnitine), encoded by SLC22A5. MetaNetX MNXR158575.
- CoA + heneicosanoylcarnitine <-> heneicosanoyl-CoA + L-carnitine in the endoplasmic reticulum. carnitine O-acetyltransferase (heneicosanoylcarnitine) (EC 2.3.1.7), encoded by CRAT. MetaNetX MNXR158574.
- docosanoylcarnitine [endoplasmic reticulum] + L-carnitine [cytosol] <-> docosanoylcarnitine [cytosol] + L-carnitine [endoplasmic reticulum]. solute carrier (docosanoylcarnitine), encoded by SLC22A5. MetaNetX MNXR158577.
- CoA + docosanoylcarnitine <-> docosanoyl-CoA + L-carnitine in the endoplasmic reticulum. carnitine O-acetyltransferase (docosanoylcarnitine) (EC 2.3.1.7), encoded by CRAT. MetaNetX MNXR158576.
- docosenoylcarnitine [endoplasmic reticulum] + L-carnitine [cytosol] <-> docosenoylcarnitine [cytosol] + L-carnitine [endoplasmic reticulum]. solute carrier (docosenoylcarnitine), encoded by SLC22A5.
- (13Z)-docosenoyl-CoA + L-carnitine <-> CoA + docosenoylcarnitine in the endoplasmic reticulum. carnitine O-acetyltransferase ((13Z)-docosenoyl-CoA) (EC 2.3.1.7), encoded by CRAT.
- docosenoylcarnitine(11) [endoplasmic reticulum] + L-carnitine [cytosol] <-> docosenoylcarnitine(11) [cytosol] + L-carnitine [endoplasmic reticulum]. solute carrier (docosenoylcarnitine(11)), encoded by SLC22A5.
- (11Z)-docosenoyl-CoA + L-carnitine <-> CoA + docosenoylcarnitine(11) in the endoplasmic reticulum. carnitine O-acetyltransferase ((11Z)-docosenoyl-CoA) (EC 2.3.1.7), encoded by CRAT.
- L-carnitine [cytosol] + octadecatrienoylcarnitine [endoplasmic reticulum] <-> L-carnitine [endoplasmic reticulum] + octadecatrienoylcarnitine [cytosol]. solute carrier (L-carnitine), encoded by SLC22A5.
- CoA + octadecatrienoylcarnitine <-> L-carnitine + linolenoyl-CoA in the endoplasmic reticulum. carnitine O-acetyltransferase (octadecatrienoylcarnitine) (EC 2.3.1.7), encoded by CRAT.
- (6Z,9Z,12Z,15Z)-octadecatetraenoylcarnitine [cytosol] + L-carnitine [endoplasmic reticulum] <-> (6Z,9Z,12Z,15Z)-octadecatetraenoylcarnitine [endoplasmic reticulum] + L-carnitine [cytosol]. solute carrier ((6Z,9Z,12Z,15Z)-octadecatetraenoylcarnitine), encoded by SLC22A5. MetaNetX MNXR158584.
- (6Z,9Z,12Z,15Z)-octadecatetraenoyl-CoA + L-carnitine <-> (6Z,9Z,12Z,15Z)-octadecatetraenoylcarnitine + CoA in the endoplasmic reticulum. carnitine O-acetyltransferase ((6Z,9Z,12Z,15Z)-octadecatetraenoyl-CoA) (EC 2.3.1.7), encoded by CRAT. MetaNetX MNXR104602.
- (8Z,11Z,14Z,17Z)-eicosatetraenoylcarnitine [cytosol] + L-carnitine [endoplasmic reticulum] <-> (8Z,11Z,14Z,17Z)-eicosatetraenoylcarnitine [endoplasmic reticulum] + L-carnitine [cytosol]. solute carrier ((8Z,11Z,14Z,17Z)-eicosatetraenoylcarnitine), encoded by SLC22A5.
- (8Z,11Z,14Z,17Z)-eicosatetraenoyl-CoA + L-carnitine <-> (8Z,11Z,14Z,17Z)-eicosatetraenoylcarnitine + CoA in the endoplasmic reticulum. carnitine O-acetyltransferase ((8Z,11Z,14Z,17Z)-eicosatetraenoyl-CoA) (EC 2.3.1.7), encoded by CRAT.
- (5Z,8Z,11Z,14Z,17Z)-eicosapentaenoylcarnitine [cytosol] + L-carnitine [endoplasmic reticulum] <-> (5Z,8Z,11Z,14Z,17Z)-eicosapentaenoylcarnitine [endoplasmic reticulum] + L-carnitine [cytosol]. solute carrier ((5Z,8Z,11Z,14Z,17Z)-eicosapentaenoylcarnitine), encoded by SLC22A5.
- (5Z,8Z,11Z,14Z,17Z)-eicosapentaenoyl-CoA + L-carnitine <-> (5Z,8Z,11Z,14Z,17Z)-eicosapentaenoylcarnitine + CoA in the endoplasmic reticulum. carnitine O-acetyltransferase ((5Z,8Z,11Z,14Z,17Z)-eicosapentaenoyl-CoA) (EC 2.3.1.7), encoded by CRAT.
- (7Z,10Z,13Z,16Z,19Z)-docosapentaenoylcarnitine [cytosol] + L-carnitine [endoplasmic reticulum] <-> (7Z,10Z,13Z,16Z,19Z)-docosapentaenoylcarnitine [endoplasmic reticulum] + L-carnitine [cytosol]. solute carrier ((7Z,10Z,13Z,16Z,19Z)-docosapentaenoylcarnitine), encoded by SLC22A5. MetaNetX MNXR158587.
- (7Z,10Z,13Z,16Z,19Z)-docosapentaenoyl-CoA + L-carnitine <-> (7Z,10Z,13Z,16Z,19Z)-docosapentaenoylcarnitine + CoA in the endoplasmic reticulum. carnitine O-acetyltransferase ((7Z,10Z,13Z,16Z,19Z)-docosapentaenoyl-CoA) (EC 2.3.1.7), encoded by CRAT. MetaNetX MNXR96771.
- docosahexaenoylcarnitine [endoplasmic reticulum] + L-carnitine [cytosol] <-> docosahexaenoylcarnitine [cytosol] + L-carnitine [endoplasmic reticulum]. solute carrier (docosahexaenoylcarnitine), encoded by SLC22A5. MetaNetX MNXR158588.
- (4Z,7Z,10Z,13Z,16Z,19Z)-docosahexaenoyl-CoA + L-carnitine <-> CoA + docosahexaenoylcarnitine in the endoplasmic reticulum. carnitine O-acetyltransferase ((4Z,7Z,10Z,13Z,16Z,19Z)-docosahexaenoyl-CoA) (EC 2.3.1.7), encoded by CRAT. MetaNetX MNXR96403.
- (11Z,14Z,17Z)-eicosatrienoylcarnitine [cytosol] + L-carnitine [endoplasmic reticulum] <-> (11Z,14Z,17Z)-eicosatrienoylcarnitine [endoplasmic reticulum] + L-carnitine [cytosol]. solute carrier ((11Z,14Z,17Z)-eicosatrienoylcarnitine), encoded by SLC22A5.
- (11Z,14Z,17Z)-eicosatrienoyl-CoA + L-carnitine <-> (11Z,14Z,17Z)-eicosatrienoylcarnitine + CoA in the endoplasmic reticulum. carnitine O-acetyltransferase ((11Z,14Z,17Z)-eicosatrienoyl-CoA) (EC 2.3.1.7), encoded by CRAT.
- 13,16,19-docosatrienoylcarnitine [cytosol] + L-carnitine [endoplasmic reticulum] <-> 13,16,19-docosatrienoylcarnitine [endoplasmic reticulum] + L-carnitine [cytosol]. solute carrier (13,16,19-docosatrienoylcarnitine), encoded by SLC22A5.
- 13,16,19-docosatrienoyl-CoA + L-carnitine <-> 13,16,19-docosatrienoylcarnitine + CoA in the endoplasmic reticulum. carnitine O-acetyltransferase (13,16,19-docosatrienoyl-CoA) (EC 2.3.1.7), encoded by CRAT.
- 10,13,16,19-docosatetraenoylcarnitine [cytosol] + L-carnitine [endoplasmic reticulum] <-> 10,13,16,19-docosatetraenoylcarnitine [endoplasmic reticulum] + L-carnitine [cytosol]. solute carrier (10,13,16,19-docosatetraenoylcarnitine), encoded by SLC22A5.
- 10,13,16,19-docosatetraenoyl-CoA + L-carnitine <-> 10,13,16,19-docosatetraenoylcarnitine + CoA in the endoplasmic reticulum. carnitine O-acetyltransferase (10,13,16,19-docosatetraenoyl-CoA) (EC 2.3.1.7), encoded by CRAT.
- 12,15,18,21-tetracosatetraenoylcarnitine [cytosol] + L-carnitine [endoplasmic reticulum] <-> 12,15,18,21-tetracosatetraenoylcarnitine [endoplasmic reticulum] + L-carnitine [cytosol]. solute carrier (12,15,18,21-tetracosatetraenoylcarnitine), encoded by SLC22A5.
- 12,15,18,21-tetracosatetraenoyl-CoA + L-carnitine <-> 12,15,18,21-tetracosatetraenoylcarnitine + CoA in the endoplasmic reticulum. carnitine O-acetyltransferase (12,15,18,21-tetracosatetraenoyl-CoA) (EC 2.3.1.7), encoded by CRAT.
- L-carnitine [cytosol] + linoleic-carnitine [endoplasmic reticulum] <-> L-carnitine [endoplasmic reticulum] + linoleic-carnitine [cytosol]. solute carrier (L-carnitine), encoded by SLC22A5. MetaNetX MNXR105419.
- CoA + linoleic-carnitine <-> L-carnitine + linoleoyl-CoA in the endoplasmic reticulum. palmitoyl-CoA:L-carnitine O-palmitoyltransferase (EC 2.3.1.7), encoded by CRAT. MetaNetX MNXR101105.
- gamma-linolenoylcarnitine [endoplasmic reticulum] + L-carnitine [cytosol] <-> gamma-linolenoylcarnitine [cytosol] + L-carnitine [endoplasmic reticulum]. solute carrier (gamma-linolenoylcarnitine), encoded by SLC22A5. MetaNetX MNXR155037.
- CoA + gamma-linolenoylcarnitine <-> gamma-linolenoyl-CoA + L-carnitine in the endoplasmic reticulum. carnitine O-acetyltransferase (gamma-linolenoylcarnitine) (EC 2.3.1.7), encoded by CRAT. MetaNetX MNXR101112.
- eicosatrienoylcarnitine [endoplasmic reticulum] + L-carnitine [cytosol] <-> eicosatrienoylcarnitine [cytosol] + L-carnitine [endoplasmic reticulum]. solute carrier (eicosatrienoylcarnitine), encoded by SLC22A5.
- CoA + eicosatrienoylcarnitine <-> dihomo-gamma-linolenoyl-CoA + L-carnitine in the endoplasmic reticulum. carnitine O-acetyltransferase (eicosatrienoylcarnitine) (EC 2.3.1.7), encoded by CRAT.
- arachidonyl-carnitine [endoplasmic reticulum] + L-carnitine [cytosol] <-> arachidonyl-carnitine [cytosol] + L-carnitine [endoplasmic reticulum]. solute carrier (arachidonyl-carnitine), encoded by SLC22A5. MetaNetX MNXR105421.
- arachidonyl-carnitine + CoA <-> arachidonoyl-CoA + L-carnitine in the endoplasmic reticulum. palmitoyl-CoA:L-carnitine O-palmitoyltransferase (EC 2.3.1.7), encoded by CRAT. MetaNetX MNXR96400.
- L-carnitine [cytosol] + docosatetraenoylcarnitine [endoplasmic reticulum] <-> L-carnitine [endoplasmic reticulum] + docosatetraenoylcarnitine [cytosol]. solute carrier (L-carnitine), encoded by SLC22A5. MetaNetX MNXR158597.
- (7Z,10Z,13Z,16Z)-docosatetraenoyl-CoA + L-carnitine <-> CoA + docosatetraenoylcarnitine in the endoplasmic reticulum. carnitine O-acetyltransferase ((7Z,10Z,13Z,16Z)-docosatetraenoyl-CoA) (EC 2.3.1.7), encoded by CRAT.
- (4Z,7Z,10Z,13Z,16Z)-docosapentaenoylcarnitine [cytosol] + L-carnitine [endoplasmic reticulum] <-> (4Z,7Z,10Z,13Z,16Z)-docosapentaenoylcarnitine [endoplasmic reticulum] + L-carnitine [cytosol]. solute carrier ((4Z,7Z,10Z,13Z,16Z)-docosapentaenoylcarnitine), encoded by SLC22A5. MetaNetX MNXR158597.
- (4Z,7Z,10Z,13Z,16Z)-docosapentaenoyl-CoA + L-carnitine <-> (4Z,7Z,10Z,13Z,16Z)-docosapentaenoylcarnitine + CoA in the endoplasmic reticulum. carnitine O-acetyltransferase ((4Z,7Z,10Z,13Z,16Z)-docosapentaenoyl-CoA) (EC 2.3.1.7), encoded by CRAT. MetaNetX MNXR97196.
- eicosadienoylcarnitine [endoplasmic reticulum] + L-carnitine [cytosol] <-> eicosadienoylcarnitine [cytosol] + L-carnitine [endoplasmic reticulum]. solute carrier (eicosadienoylcarnitine), encoded by SLC22A5. MetaNetX MNXR158599.
- (11Z,14Z)-eicosadienoyl-CoA + L-carnitine <-> CoA + eicosadienoylcarnitine in the endoplasmic reticulum. carnitine O-acetyltransferase ((11Z,14Z)-eicosadienoyl-CoA) (EC 2.3.1.7), encoded by CRAT. MetaNetX MNXR158598.
- (13Z,16Z)-docosadienoylcarnitine [cytosol] + L-carnitine [endoplasmic reticulum] <-> (13Z,16Z)-docosadienoylcarnitine [endoplasmic reticulum] + L-carnitine [cytosol]. solute carrier ((13Z,16Z)-docosadienoylcarnitine), encoded by SLC22A5.
- (13Z,16Z)-docosadienoyl-CoA + L-carnitine <-> (13Z,16Z)-docosadienoylcarnitine + CoA + H+ in the endoplasmic reticulum. carnitine O-acetyltransferase ((13Z,16Z)-docosadienoyl-CoA) (EC 2.3.1.7), encoded by CRAT.
- 10,13,16-docosatrienoylcarnitine [cytosol] + L-carnitine [endoplasmic reticulum] <-> 10,13,16-docosatrienoylcarnitine [endoplasmic reticulum] + L-carnitine [cytosol]. solute carrier (10,13,16-docosatrienoylcarnitine), encoded by SLC22A5.
- 10,13,16-docosatrienoyl-CoA + L-carnitine <-> 10,13,16-docosatrienoylcarnitine + CoA in the endoplasmic reticulum. carnitine O-acetyltransferase (10,13,16-docosatrienoyl-CoA) (EC 2.3.1.7), encoded by CRAT.
- CoA + tricosanoylcarnitine <-> L-carnitine + tricosanoyl-CoA in the cytosol. carnitine O-palmitoyltransferase (tricosanoylcarnitine) (EC 2.3.1.21), encoded by CPT1A or CPT1C or CPT1B.
- L-carnitine [cytosol] + tricosanoylcarnitine [endoplasmic reticulum] <-> L-carnitine [endoplasmic reticulum] + tricosanoylcarnitine [cytosol]. solute carrier (L-carnitine), encoded by SLC22A5.
- CoA + tricosanoylcarnitine <-> L-carnitine + tricosanoyl-CoA in the endoplasmic reticulum. carnitine O-acetyltransferase (tricosanoylcarnitine) (EC 2.3.1.7), encoded by CRAT.
- L-carnitine [cytosol] + tetracosanoylcarnitine [endoplasmic reticulum] <-> L-carnitine [endoplasmic reticulum] + tetracosanoylcarnitine [cytosol]. solute carrier (L-carnitine), encoded by SLC22A5.
- CoA + tetracosanoylcarnitine <-> L-carnitine + tetracosanoyl-CoA in the endoplasmic reticulum. carnitine O-acetyltransferase (tetracosanoylcarnitine) (EC 2.3.1.7), encoded by CRAT. MetaNetX MNXR101063.
- (15Z)-tetracosenoylcarnitine [cytosol] + L-carnitine [endoplasmic reticulum] <-> (15Z)-tetracosenoylcarnitine [endoplasmic reticulum] + L-carnitine [cytosol]. solute carrier ((15Z)-tetracosenoylcarnitine), encoded by SLC22A5.
- (15Z)-tetracosenoyl-CoA + L-carnitine <-> (15Z)-tetracosenoylcarnitine + CoA in the endoplasmic reticulum. carnitine O-acetyltransferase ((15Z)-tetracosenoyl-CoA) (EC 2.3.1.7), encoded by CRAT.
- CoA + tetracosanoylcarnitine <-> L-carnitine + tetracosanoyl-CoA in the cytosol. carnitine O-palmitoyltransferase (tetracosanoylcarnitine) (EC 2.3.1.21), encoded by CPT1A or CPT1C or CPT1B. MetaNetX MNXR101063.
- (15Z)-tetracosenoyl-CoA + L-carnitine <-> (15Z)-tetracosenoylcarnitine + CoA in the cytosol. carnitine O-palmitoyltransferase ((15Z)-tetracosenoyl-CoA) (EC 2.3.1.21), encoded by CPT1A or CPT1C or CPT1B.
- CoA + hexacosanoylcarnitine <-> hexacosanoyl-CoA + L-carnitine in the cytosol. carnitine O-palmitoyltransferase (hexacosanoylcarnitine) (EC 2.3.1.21), encoded by CPT1A or CPT1C or CPT1B. MetaNetX MNXR100616.
- hexacosanoylcarnitine [endoplasmic reticulum] + L-carnitine [cytosol] <-> hexacosanoylcarnitine [cytosol] + L-carnitine [endoplasmic reticulum]. solute carrier (hexacosanoylcarnitine), encoded by SLC22A5.
- CoA + hexacosanoylcarnitine <-> hexacosanoyl-CoA + L-carnitine in the endoplasmic reticulum. carnitine O-acetyltransferase (hexacosanoylcarnitine) (EC 2.3.1.7), encoded by CRAT. MetaNetX MNXR100616.
- hexacosenoylcarnitine [endoplasmic reticulum] + L-carnitine [cytosol] <-> hexacosenoylcarnitine [cytosol] + L-carnitine [endoplasmic reticulum]. solute carrier (hexacosenoylcarnitine), encoded by SLC22A5.
- CoA + hexacosenoylcarnitine <-> hexacosenoyl-CoA + L-carnitine in the cytosol. carnitine O-palmitoyltransferase (hexacosenoylcarnitine) (EC 2.3.1.21), encoded by CPT1A or CPT1C or CPT1B.
- (9Z,12Z,15Z,18Z,21Z)-tetracosapentaenoyl-CoA + L-carnitine <-> (9Z,12Z,15Z,18Z,21Z)-tetracosapentaenoylcarnitine + CoA in the cytosol. carnitine O-palmitoyltransferase ((9Z,12Z,15Z,18Z,21Z)-tetracosapentaenoyl-CoA) (EC 2.3.1.21), encoded by CPT1A or CPT1C or CPT1B. MetaNetX MNXR104785.
- (9Z,12Z,15Z,18Z,21Z)-tetracosapentaenoylcarnitine [cytosol] + L-carnitine [endoplasmic reticulum] <-> (9Z,12Z,15Z,18Z,21Z)-tetracosapentaenoylcarnitine [endoplasmic reticulum] + L-carnitine [cytosol]. solute carrier ((9Z,12Z,15Z,18Z,21Z)-tetracosapentaenoylcarnitine), encoded by SLC22A5.
- (9Z,12Z,15Z,18Z,21Z)-tetracosapentaenoyl-CoA + L-carnitine <-> (9Z,12Z,15Z,18Z,21Z)-tetracosapentaenoylcarnitine + CoA in the endoplasmic reticulum. carnitine O-acetyltransferase ((9Z,12Z,15Z,18Z,21Z)-tetracosapentaenoyl-CoA) (EC 2.3.1.7), encoded by CRAT. MetaNetX MNXR104785.
- (9Z,12Z,15Z,18Z)-tetracosatetraenoyl-CoA + L-carnitine <-> (9Z,12Z,15Z,18Z)-tetracosatetraenoylcarnitine + CoA in the cytosol. carnitine O-palmitoyltransferase ((9Z,12Z,15Z,18Z)-tetracosatetraenoyl-CoA) (EC 2.3.1.21), encoded by CPT1A or CPT1B.
- (9Z,12Z,15Z,18Z)-tetracosatetraenoylcarnitine [cytosol] + L-carnitine [endoplasmic reticulum] <-> (9Z,12Z,15Z,18Z)-tetracosatetraenoylcarnitine [endoplasmic reticulum] + L-carnitine [cytosol]. solute carrier ((9Z,12Z,15Z,18Z)-tetracosatetraenoylcarnitine), encoded by SLC22A5.
- (9Z,12Z,15Z,18Z)-tetracosatetraenoyl-CoA + L-carnitine <-> (9Z,12Z,15Z,18Z)-tetracosatetraenoylcarnitine + CoA in the endoplasmic reticulum. carnitine O-acetyltransferase ((9Z,12Z,15Z,18Z)-tetracosatetraenoyl-CoA) (EC 2.3.1.7), encoded by CRAT.
- (6Z,9Z,12Z,15Z,18Z)-tetracosapentaenoyl-CoA + L-carnitine <-> (6Z,9Z,12Z,15Z,18Z)-tetracosapentaenoylcarnitine + CoA in the cytosol. carnitine O-palmitoyltransferase ((6Z,9Z,12Z,15Z,18Z)-tetracosapentaenoyl-CoA) (EC 2.3.1.21), encoded by CPT1A or CPT1C or CPT1B. MetaNetX MNXR104789.
- (6Z,9Z,12Z,15Z,18Z)-tetracosapentaenoylcarnitine [cytosol] + L-carnitine [endoplasmic reticulum] <-> (6Z,9Z,12Z,15Z,18Z)-tetracosapentaenoylcarnitine [endoplasmic reticulum] + L-carnitine [cytosol]. solute carrier ((6Z,9Z,12Z,15Z,18Z)-tetracosapentaenoylcarnitine), encoded by SLC22A5.
- (6Z,9Z,12Z,15Z,18Z)-tetracosapentaenoyl-CoA + L-carnitine <-> (6Z,9Z,12Z,15Z,18Z)-tetracosapentaenoylcarnitine + CoA in the endoplasmic reticulum. carnitine O-acetyltransferase ((6Z,9Z,12Z,15Z,18Z)-tetracosapentaenoyl-CoA) (EC 2.3.1.7), encoded by CRAT. MetaNetX MNXR104789.
- (6Z,9Z,12Z,15Z,18Z,21Z)-tetracosahexaenoyl-CoA + L-carnitine <-> (6Z,9Z,12Z,15Z,18Z,21Z)-tetracosahexaenoylcarnitine + CoA in the cytosol. carnitine O-palmitoyltransferase (EC 2.3.1.21), encoded by CPT1A or CPT1C or CPT1B.
- (6Z,9Z,12Z,15Z,18Z,21Z)-tetracosahexaenoylcarnitine [cytosol] + L-carnitine [endoplasmic reticulum] <-> (6Z,9Z,12Z,15Z,18Z,21Z)-tetracosahexaenoylcarnitine [endoplasmic reticulum] + L-carnitine [cytosol]. solute carrier ((6Z,9Z,12Z,15Z,18Z,21Z)-tetracosahexaenoylcarnitine), encoded by SLC22A5.
- (6Z,9Z,12Z,15Z,18Z,21Z)-tetracosahexaenoyl-CoA + L-carnitine <-> (6Z,9Z,12Z,15Z,18Z,21Z)-tetracosahexaenoylcarnitine + CoA in the endoplasmic reticulum. carnitine O-acetyltransferase ((6Z,9Z,12Z,15Z,18Z,21Z)-tetracosahexaenoyl-CoA) (EC 2.3.1.7), encoded by CRAT.
- CoA + hexacosenoylcarnitine <-> hexacosenoyl-CoA + L-carnitine in the endoplasmic reticulum. carnitine O-acetyltransferase (hexacosenoylcarnitine) (EC 2.3.1.7), encoded by CRAT.

Subsystem: Carnitine shuttle (endoplasmic reticular)